Lactobacillus kefiri DSM 20587 = JCM 5818 (Tjmoutinho/Lactobacillus): Pyruvate metabolism
Organism: Lentilactobacillus kefiri DSM 20587 = JCM 5818
11 reactions and 17 genes.
The model file names no subsystems; reactions are grouped by the subsystem or pathway that their identifiers have in BiGG, VMH, KEGG or MetaCyc, so a group may be only a fragment of its pathway.

reaction | equation | compartment | EC | gene rule | PMID
(R)-Lactate:ferricytochrome-c 2-oxidoreductase | 2 Cytochrome c3+ + D-Lactate <-> Pyruvate + 2 H+ + 2 Cytochrome c2+ | cytosol | 1.1.2.4 | 1423764_._5_._peg_._1945 or 1423764_._5_._peg_._317 or 1423764_._5_._peg_._61 | -
Pyruvate:oxygen 2-oxidoreductase (phosphorylating) | O2 + Phosphate + Pyruvate + H+ -> CO2 + H2O2 + Acetylphosphate | cytosol | 1.2.3.3 | 1423764_._5_._peg_._1988 or 1423764_._5_._peg_._234 or 1423764_._5_._peg_._235 | -
diphosphate:acetate phosphotransferase | PPi + Acetate <-> Phosphate + Acetylphosphate | cytosol | 2.7.2.12 | 1423764_._5_._peg_._2144 | -
(R)-Lactate:NAD+ oxidoreductase | NAD + D-Lactate <-> NADH + Pyruvate + H+ | cytosol | 1.1.1.28 | (1423764_._5_._peg_._1945 or 1423764_._5_._peg_._317 or 1423764_._5_._peg_._61) or (1423764_._5_._peg_._1945 or 1423764_._5_._peg_._317 or 1423764_._5_._peg_._61) | -
(S)-Lactate:ferricytochrome-c 2-oxidoreductase | 2 Cytochrome c3+ + L-Lactate <-> Pyruvate + 2 H+ + 2 Cytochrome c2+ | cytosol | 1.1.2.3 | 1423764_._5_._peg_._2040 or 1423764_._5_._peg_._309 or 1423764_._5_._peg_._311 or 1423764_._5_._peg_._968 | -
phosphate:oxaloacetate carboxy-lyase (adding phosphate;phosphoenolpyruvate-forming) | Phosphate + Oxaloacetate + H+ <-> H2O + CO2 + Phosphoenolpyruvate | cytosol | 4.1.1.31 | 1423764_._5_._peg_._1500 | -
(S)-lactaldehyde:NAD+ oxidoreductase | H2O + NAD + L-Lactaldehyde <-> NADH + 2 H+ + L-Lactate | cytosol | 1.2.1.-, 1.2.1.21, 1.2.1.22 | 1423764_._5_._peg_._1512 | -
(S)-lactate acetaldehyde-lyase (formate-forming) | L-Lactate <-> Formate + Acetaldehyde | cytosol | 4.1.2.36 | 1423764_._5_._peg_._438 | -
(S)-malate:NAD+ oxidoreductase (decarboxylating) | NAD + L-Malate -> NADH + CO2 + Pyruvate | cytosol | 1.1.1.38, 1.1.1.39 | 1423764_._5_._peg_._111 | -
(S)-Malate:NADP+ oxidoreductase(oxaloacetate-decarboxylating) | NADP + L-Malate -> NADPH + CO2 + Pyruvate | cytosol | 1.1.1.40 | 1423764_._5_._peg_._973 | -
(R)-S-Lactoylglutathione methylglyoxal-lyase (isomerizing) | (R)-S-Lactoylglutathione <-> GSH + 2-Oxopropanal | cytosol | 4.4.1.5 | 1423764_._5_._peg_._917 | -

Genes: 1423764_._5_._peg_._1988, 1423764_._5_._peg_._234, 1423764_._5_._peg_._235, 1423764_._5_._peg_._1945, 1423764_._5_._peg_._317, 1423764_._5_._peg_._61, 1423764_._5_._peg_._1500, 1423764_._5_._peg_._2040, 1423764_._5_._peg_._309, 1423764_._5_._peg_._311, 1423764_._5_._peg_._968, 1423764_._5_._peg_._1512, 1423764_._5_._peg_._111, 1423764_._5_._peg_._2144, 1423764_._5_._peg_._973, 1423764_._5_._peg_._438, 1423764_._5_._peg_._917